Lactobacillus helveticus strain M92 (Tjmoutinho/Lactobacillus): Reactions with no subsystem (part 1 of 2)
Organism: Lactobacillus helveticus
277 reactions and 203 genes.

1. N-Acyl-L-aspartate amidohydrolase (rxn00390_c), EC 3.5.1.15
   H2O + N-Acyl-L-aspartate <-> L-Aspartate + Carboxylic acid  (cytosol)
   Genes: 1587_._159_._peg_._602

2. aminopeptidase (rxn12637_c), EC 3.4.13.18
   H2O + gly-asp-L <-> Glycine + L-Aspartate  (cytosol)
   Genes: 1587_._159_._peg_._77 or 1587_._159_._peg_._1669

3. Gly-Phe aminopeptidase (rxn12846_c), EC 3.4.11.2
   H2O + Gly-Phe <-> Glycine + L-Phenylalanine  (cytosol)
   Genes: 1587_._159_._peg_._77 or 1587_._159_._peg_._1669

4. aminopeptidase (rxn12641_c), EC 3.4.13.18
   H2O + L-alanylglycine <-> Glycine + L-Alanine  (cytosol)
   Genes: 1587_._159_._peg_._77 or 1587_._159_._peg_._1669

5. Gly-Try aminopeptidase (rxn12847_c), EC 3.4.11.2
   H2O + Gly-Tyr <-> Glycine + L-Tyrosine  (cytosol)
   Genes: 1587_._159_._peg_._77 or 1587_._159_._peg_._1669

6. aminopeptidase (rxn12646_c), EC 3.4.13.18
   H2O + Gly-Gln <-> Glycine + L-Glutamine  (cytosol)
   Genes: 1587_._159_._peg_._77 or 1587_._159_._peg_._1669

7. Gly-Cys aminopeptidase (rxn12844_c), EC 3.4.11.2
   H2O + Gly-Cys <-> Glycine + L-Cysteine  (cytosol)
   Genes: 1587_._159_._peg_._77 or 1587_._159_._peg_._1669

8. methionyl aminopeptidase (rxn12634_c)
   H2O + gly-glu-L <-> L-Glutamate + Glycine  (cytosol)
   Genes: 1587_._159_._peg_._77 or 1587_._159_._peg_._1669

9. 10-Formyltetrahydrofolate:L-glutamate ligase (ADP-forming) (rxn01210_c), EC 6.3.2.12, 6.3.2.17
   ATP + L-Glutamate + 10-Formyltetrahydrofolate -> ADP + Phosphate + H+ + 10-Formyl-THF-L-glutamate  (cytosol)
   Genes: (1587_._159_._peg_._1321 or 1587_._159_._peg_._136) and (1587_._159_._peg_._1321 or 1587_._159_._peg_._136)

10. methionyl aminopeptidase (rxn12640_c)
   H2O + ala-L-glu-L <-> L-Glutamate + L-Alanine  (cytosol)
   Genes: 1587_._159_._peg_._77 or 1587_._159_._peg_._1669

11. 4-Hydroxy-L-glutamate:2-oxoglutarate aminotransferase (rxn02339_c), EC 2.6.1.23
   2-Oxoglutarate + 4-Hydroxy-L-glutamate <-> L-Glutamate + 4-Hydroxy-2-oxoglutarate  (cytosol)
   Genes: 1587_._159_._peg_._1005 or 1587_._159_._peg_._1006

12. ATP:L-glutamate 1-phosphotransferase (rxn00181_c), EC 2.7.2.13
   ATP + L-Glutamate + H+ <-> ADP + L-Glutamyl 1-phosphate  (cytosol)
   Genes: 1587_._159_._peg_._32

13. GramPositiveBiomass auto biomass (bio1)
   41.2914 ATP + 0.00793966 NAD + 0.00793966 NADP + 0.00793966 CoA + 0.00793966 FAD + 0.00793966 Pyridoxal phosphate + 0.00793966 S-Adenosyl-L-methionine + 0.261005 L-Glutamate + 0.00793966 Heme + 0.00793966 Mn2+ + 0.409331 Glycine + 0.00793966 Zn2+ + 0.267561 L-Alanine + 0.0424026 GTP + 0.323695 L-Lysine + 0.148326 L-Aspartate + 0.00793966 GSH + 0.00793966 Sulfate + 0.193398 L-Arginine + 0.0261242 CTP + 0.261005 L-Glutamine + 0.216753 L-Serine + 0.00793966 TPP + 0.00793966 Cu2+ + 0.113498 L-Methionine + 0.0282247 UTP + 0.00793966 Ca2+ + 0.0544956 L-Tryptophan + 0.176189 L-Phenylalanine + 41.257 H+ + 0.11104 L-Tyrosine + 0.056954 L-Cysteine + 0.00793966 Tetrahydrofolate + 0.00793966 Cl- + 0.34746 L-Leucine + 0.0170159 dATP + 0.00793966 Putrescine + 0.0819482 L-Histidine + 0.161028 L-Proline + 0.148326 L-Asparagine + 0.00793966 Co2+ + 0.307716 L-Valine + 0.186842 L-Threonine + 0.00793966 Calomide + 0.00793966 10-Formyltetrahydrofolate + 0.00793966 K+ + 0.00793966 Riboflavin + 0.0098612 dGTP + 0.00793966 Mg + 0.00793966 Spermidine + 0.270429 L-Isoleucine + 0.00793966 5-Methyltetrahydrofolate + 0.0098612 dCTP + 0.0170159 TTP + 0.00793966 Siroheme + 0.00180606 Bactoprenyl diphosphate + 0.00793966 Fe2+ + 0.00793966 fe3 + 0.00180606 tcam + 0.00793966 ACP + 0.00793966 2-Demethylmenaquinone 8 + 0.00793966 Menaquinone 8 + 0.00858713 phosphatidylethanolamine dioctadecanoyl + 0.00858713 Phosphatidylglycerol dioctadecanoyl + 0.00793966 Ubiquinone-8 + 0.00180606 Peptidoglycan polymer (n subunits) + 0.00180606 glycerol teichoic acid (n=45), linked, unsubstituted + 0.00180606 glycerol teichoic acid (n=45), linked, D-ala substituted + 0.00180606 glycerol teichoic acid (n=45), linked, glucose substituted + 0.00858713 Diisoheptadecanoylphosphatidylethanolamine + 0.00858713 Dianteisoheptadecanoylphosphatidylethanolamine + 0.00858713 Diisoheptadecanoylphosphatidylglycerol + 0.00858713 Dianteisoheptadecanoylphosphatidylglycerol + 0.00180606 Stearoyllipoteichoic acid (n=24), linked, unsubstituted + 0.00180606 Isoheptadecanoyllipoteichoic acid (n=24), linked, unsubstituted + 0.00180606 Anteisoheptadecanoyllipoteichoic acid (n=24), linked, unsubstituted + 0.00180606 Stearoyllipoteichoic acid (n=24), linked, glucose substituted + 0.00180606 Isoheptadecanoyllipoteichoic acid (n=24), linked, glucose substituted + 0.00180606 Anteisoheptadecanoyllipoteichoic acid (n=24), linked, glucose substituted + 0.00180606 Stearoyllipoteichoic acid (n=24), linked, N-acetyl-D-glucosamine + 0.00180606 Isoheptadecanoyllipoteichoic acid (n=24), linked, N-acetyl-D-glucosamine + 0.00180606 Anteisoheptadecanoyllipoteichoic acid (n=24), linked, N-acetyl-D-glucosamine + 0.00180606 Stearoyllipoteichoic acid (n=24), linked, D-alanine substituted + 0.00180606 Isoheptadecanoyllipoteichoic acid (n=24), linked, D-alanine substituted + 0.00180606 Anteisoheptadecanoyllipoteichoic acid (n=24), linked, D-alanine substituted + 0.00858713 Stearoylcardiolipin (B. subtilis) + 0.00858713 Isoheptadecanoylcardiolipin (B. subtilis) + 0.00858713 Anteisoheptadecanoylcardiolipin (B. subtilis) + Protein biosynthesis + DNA replication + RNA transcription -> 45.354 H2O + 41.257 ADP + 41.2491 Phosphate + 0.1849 PPi + 0.00793966 Dimethylbenzimidazole + 0.00793966 Cobinamide + Biomass + 0.00793966 apo-ACP + 0.00722423 Peptidoglycan polymer (n-1 subunits)  (cytosol)

14. Peptidoglycan subunit synthesis (rxn10199_c)
   Undecaprenyl-diphospho-N-acetylmuramoyl--N-acetylglucosamine-L-ala-D-glu-meso-2-6-diaminopimeloyl-D-ala-D-ala + Peptidoglycan polymer (n-1 subunits) <-> Bactoprenyl diphosphate + Peptidoglycan polymer (n subunits)  (cytosol)
   Genes: 1587_._159_._peg_._174 or 1587_._159_._peg_._312

15. Teichoic acid (unsubstituted) export (rxn10194_c), EC 3.6.3.40
   Prenol-45n teichoic acid + Peptidoglycan polymer (n-1 subunits) -> H+ + Undecaprenylphosphate + glycerol teichoic acid (n=45), linked, unsubstituted  (cytosol)

16. Teichoic acid (glucose substituted) export (rxn10195_c), EC 3.6.3.40
   Prenol-45n teichoic acid-glucose substituted + Peptidoglycan polymer (n-1 subunits) -> H+ + Undecaprenylphosphate + glycerol teichoic acid (n=45), linked, glucose substituted  (cytosol)

17. Teichoic acid (D-alanine substituted) export (rxn10196_c), EC 3.6.3.40
   Prenol-45n teichoic acid-alanine substituted + Peptidoglycan polymer (n-1 subunits) -> H+ + Undecaprenylphosphate + glycerol teichoic acid (n=45), linked, D-ala substituted  (cytosol)

18. methionyl aminopeptidase (rxn12644_c)
   H2O + ala-L-Thr-L <-> L-Alanine + L-Threonine  (cytosol)
   Genes: 1587_._159_._peg_._77 or 1587_._159_._peg_._1669

19. aminopeptidase (rxn12639_c), EC 3.4.13.18
   H2O + Ala-Gln <-> L-Alanine + L-Glutamine  (cytosol)
   Genes: 1587_._159_._peg_._77 or 1587_._159_._peg_._1669

20. aminopeptidase (rxn12633_c), EC 3.4.13.18
   H2O + ala-L-asp-L <-> L-Alanine + L-Aspartate  (cytosol)
   Genes: 1587_._159_._peg_._77 or 1587_._159_._peg_._1669

21. aminopeptidase (rxn12642_c), EC 3.4.13.18
   H2O + Ala-His <-> L-Alanine + L-Histidine  (cytosol)
   Genes: 1587_._159_._peg_._77 or 1587_._159_._peg_._1669

22. methionyl aminopeptidase (rxn12636_c)
   H2O + H+ + met-L-ala-L <-> L-Alanine + L-Methionine  (cytosol)
   Genes: 1587_._159_._peg_._77 or 1587_._159_._peg_._1669

23. aminopeptidase (rxn12635_c), EC 3.4.13.18
   H2O + Gly-Met <-> Glycine + L-Methionine  (cytosol)
   Genes: 1587_._159_._peg_._77 or 1587_._159_._peg_._1669

24. Gly-Leu aminopeptidase (rxn12845_c), EC 3.4.11.2
   H2O + Gly-Leu <-> Glycine + L-Leucine  (cytosol)
   Genes: 1587_._159_._peg_._77 or 1587_._159_._peg_._1669

25. Glycodeoxycholate amidohydrolase (rxn03094_c), EC 3.5.1.24
   H2O + Glycodeoxycholate <-> Glycine + Deoxycholate  (cytosol)
   Genes: 1587_._159_._peg_._184

26. methionyl aminopeptidase (rxn12645_c)
   H2O + gly-asn-L <-> Glycine + L-Asparagine  (cytosol)
   Genes: 1587_._159_._peg_._77 or 1587_._159_._peg_._1669

27. Taurodeoxycholate amidohydrolase (rxn03095_c), EC 3.5.1.24
   H2O + Taurodeoxycholate <-> Taurine + Deoxycholate  (cytosol)
   Genes: 1587_._159_._peg_._184

28. thiazole phosphate synthesis (rxn09310_c)
   ATP + L-Tyrosine + L-Cysteine + 1-deoxy-D-xylulose5-phosphate -> H2O + CO2 + PPi + AMP + L-Alanine + 2 H+ + 4-Methyl-5--2-phosphoethyl-thiazole + 4-Hydroxy-benzylalcohol  (cytosol)
   Genes: 1587_._159_._peg_._624 or 1587_._159_._peg_._746

29. O-Acylcarnitine acylhydrolase (rxn06062_c), EC 3.1.1.28
   H2O + O-Acylcarnitine <-> Carboxylic acid + H+ + Carnitine  (cytosol)
   Genes: 1587_._159_._peg_._200

30. rxn07056 (rxn07056_c), EC 3.5.1.1, 3.5.1.12, 3.5.1.19
   H2O + Amide <-> NH3 + Carboxylic acid  (cytosol)
   Genes: 1587_._159_._peg_._1972 or 1587_._159_._peg_._1973

31. isohexadecanoyl-lipoteichoic acid synthesis (n=24), linked, unsubstituted (rxn10297_c), EC 2.7.8.12
   24 CDPglycerol + Diglucosyl-1,2 diisohexadecanoylglycerol <-> 24 CMP + 24 H+ + Isohexadecanoyllipoteichoic acid (n=24), linked, unsubstituted  (cytosol)
   Genes: 1587_._159_._peg_._180

32. isohexadecanoyl-lipoteichoic acid synthesis (n=24), unlinked, D-alanine substituted (rxn10324_c)
   24 ATP + 24 D-Alanine + Isohexadecanoyllipoteichoic acid (n=24), linked, unsubstituted -> 24 PPi + 24 AMP + 48 H+ + Isohexadecanoyllipoteichoic acid (n=24), linked, D-alanine substituted  (cytosol)
   Genes: 1587_._159_._peg_._1806

33. isohexadecanoyl-lipoteichoic acid synthesis (n=24), linked, glucose substituted (rxn10306_c), EC 2.4.1.52
   24 UDP-glucose + Isohexadecanoyllipoteichoic acid (n=24), linked, unsubstituted <-> 24 UDP + Isohexadecanoyllipoteichoic acid (n=24), linked, glucose substituted  (cytosol)
   Genes: 1587_._159_._peg_._1313

34. (S,S)-Butane-2,3-diol:NAD+ oxidoreductase (rxn02632_c)
   NAD + (S,S)-2,3-Butanediol <-> NADH + H+ + (S)-Acetoin  (cytosol)
   Genes: 1587_._159_._peg_._405

35. [Acyl-carrier-protein] acetyltransferase (rxn05457_c)
   CoA + Myristoyl-ACP <-> Myristoyl-CoA + ACP  (cytosol)
   Genes: 1587_._159_._peg_._447

36. stearyl-ACP:[acyl-carrier-protein] transferase (rxn05459_c), EC 2.3.1.3
   CoA + H+ + Octodecanoyl-ACP <-> strcoa + ACP  (cytosol)
   Genes: 1587_._159_._peg_._447

37. 13-methyl-tetra-decanoyl-ACP:[acyl-carrier-protein] transferase (rxn05453_c), EC 2.3.1.0
   CoA + 2 H+ + 13-methyl-tetra-decanoyl-ACP <-> fa3coa + ACP  (cytosol)
   Genes: 1587_._159_._peg_._447

38. 2-methylbutanoyl-CoA:[acyl-carrier-protein] transferase (rxn05358_c), EC 2.3.1.0
   2-Methylbutyryl-CoA + ACP <-> CoA + H+ + 2-methylbutyryl-ACP  (cytosol)
   Genes: 1587_._159_._peg_._447

39. 4-methyl-3-oxo-hexanoyl-ACP:malonyl-[acyl-carrier-protein] C-acyltransferase (decarboxylating) (rxn05359_c), EC 2.3.1.0
   Malonyl-acyl-carrierprotein- + 2-methylbutyryl-ACP -> CO2 + ACP + 4-methyl-3-oxo-hexanoyl-ACP  (cytosol)
   Genes: 1587_._159_._peg_._445 and 1587_._159_._peg_._449

40. 2-methylpropionyl-CoA:[acyl-carrier-protein] transferase (rxn05408_c), EC 2.3.1.0
   Isobutyryl-CoA + ACP <-> CoA + H+ + isobutyryl-ACP  (cytosol)
   Genes: 1587_._159_._peg_._447

41. 2-methylpropionyl-ACP:malonyl-[acyl-carrier-protein] C-acyltransferase (decarboxylating) (rxn05409_c), EC 2.3.1.0
   Malonyl-acyl-carrierprotein- + isobutyryl-ACP -> CO2 + ACP + 4-methyl-3-oxo-pentanoyl-ACP  (cytosol)
   Genes: 1587_._159_._peg_._445 and 1587_._159_._peg_._449

42. 14-methyl-hexa-decanoyl-ACP:[acyl-carrier-protein] transferase (rxn05452_c), EC 2.3.1.0
   CoA + 2 H+ + 14-methyl-hexa-decanoyl-ACP <-> fa12coa + ACP  (cytosol)
   Genes: 1587_._159_._peg_._447

43. anteisoheptadecanoyl-1-acylglycerol-3-phosphate O-acyltransferase (rxn10215_c), EC 2.3.1.51
   fa12coa + 1-anteisoheptadecanoyl-sn-glycerol 3-phosphate -> CoA + H+ + 1,2-dianteisoheptadecanoyl-sn-glycerol 3-phosphate  (cytosol)

44. anteisoheptadecanoyl-phosphatidate cytidylyltransferase (rxn10221_c), EC 2.7.7.41
   CTP + 1,2-dianteisoheptadecanoyl-sn-glycerol 3-phosphate <-> PPi + H+ + CDP-1,2-dianteisoheptadecanoylglycerol  (cytosol)
   Genes: 1587_._159_._peg_._2034

45. anteisoheptadecanoyl-CDPdiacylglycerol:sn-glycerol-3-phosphate 3-phosphatidyltransferase (rxn10260_c), EC 2.7.8.5
   Glycerol-3-phosphate + CDP-1,2-dianteisoheptadecanoylglycerol <-> CMP + Dianteisoheptadecanoylphosphatidylglycerophosphate  (cytosol)
   Genes: 1587_._159_._peg_._212

46. anteisoheptadecanoyl-Phosphatidylglycerophosphate phosphohydrolase (rxn10266_c), EC 3.1.3.27
   H2O + Dianteisoheptadecanoylphosphatidylglycerophosphate -> Phosphate + H+ + Dianteisoheptadecanoylphosphatidylglycerol  (cytosol)

47. anteisoheptadecanoyl-cardiolipin synthase (rxn10338_c)
   2 Dianteisoheptadecanoylphosphatidylglycerol -> Glycerol + Anteisoheptadecanoylcardiolipin (B. subtilis)  (cytosol)

48. Glycerophosphodiester phosphodiesterase (Glycerophosphoglycerol) (rxn08669_c), EC 3.1.4.46
   H2O + Glycerophosphoglycerol <-> H+ + Glycerol-3-phosphate + Glycerol  (cytosol)
   Genes: 1587_._159_._peg_._286 or 1587_._159_._peg_._668

49. isopentadecanoyl-CDPdiacylglycerol:sn-glycerol-3-phosphate 3-phosphatidyltransferase (rxn10262_c), EC 2.7.8.5
   Glycerol-3-phosphate + CDP-1,2-diisopentadecanoylglycerol <-> CMP + Diisopentadecanoylphosphatidylglycerophosphate  (cytosol)
   Genes: 1587_._159_._peg_._212

50. anteisopentadecanoyl-CDPdiacylglycerol:sn-glycerol-3-phosphate 3-phosphatidyltransferase (rxn10263_c), EC 2.7.8.5
   Glycerol-3-phosphate + CDP-1,2-dianteisopentadecanoylglycerol <-> CMP + Dianteisopentadecanoylphosphatidylglycerophosphate  (cytosol)
   Genes: 1587_._159_._peg_._212

51. Phosphatidylglycerol synthase (n-C16:0) (rxn09111_c), EC 2.7.8.5
   Glycerol-3-phosphate + CDP-1,2-dihexadecanoylglycerol <-> CMP + Phosphatidylglycerophosphate dihexadecanoyl  (cytosol)
   Genes: 1587_._159_._peg_._212

52. Phosphatidylglycerol synthase (n-C18:1) (rxn09114_c), EC 2.7.8.5
   Glycerol-3-phosphate + CDP-1,2-dioctadec-11-enoylglycerol <-> CMP + Phosphatidylglycerophosphate dioctadec-11-enoyl  (cytosol)
   Genes: 1587_._159_._peg_._212

53. isohexadecanoyl-CDPdiacylglycerol:sn-glycerol-3-phosphate 3-phosphatidyltransferase (rxn10264_c), EC 2.7.8.5
   Glycerol-3-phosphate + CDP-1,2-diisohexadecanoylglycerol <-> CMP + Diisohexadecanoylphosphatidylglycerophosphate  (cytosol)
   Genes: 1587_._159_._peg_._212

54. Phosphatidylglycerol synthase (n-C18:0) (rxn09113_c), EC 2.7.8.5
   Glycerol-3-phosphate + CDP-1,2-dioctadecanoylglycerol <-> CMP + Phosphatidylglycerophosphate dioctadecanoyl  (cytosol)
   Genes: 1587_._159_._peg_._212

55. Phosphatidylglycerol synthase (n-C14:1) (rxn09110_c), EC 2.7.8.5
   Glycerol-3-phosphate + CDP-1,2-ditetradec-7-enoylglycerol <-> CMP + Phosphatidylglycerophosphate ditetradec-7-enoyl  (cytosol)
   Genes: 1587_._159_._peg_._212

56. Phosphatidylglycerol synthase (n-C14:0) (rxn09109_c), EC 2.7.8.5
   Glycerol-3-phosphate + CDP-1,2-ditetradecanoylglycerol <-> CMP + Phosphatidylglycerophosphate ditetradecanoyl  (cytosol)
   Genes: 1587_._159_._peg_._212

57. isoheptadecanoyl-CDPdiacylglycerol:sn-glycerol-3-phosphate 3-phosphatidyltransferase (rxn10259_c), EC 2.7.8.5
   Glycerol-3-phosphate + CDP-1,2-diisoheptadecanoylglycerol <-> CMP + Diisoheptadecanoylphosphatidylglycerophosphate  (cytosol)
   Genes: 1587_._159_._peg_._212

58. isoheptadecanoyl-Phosphatidylglycerophosphate phosphohydrolase (rxn10265_c), EC 3.1.3.27
   H2O + Diisoheptadecanoylphosphatidylglycerophosphate -> Phosphate + H+ + Diisoheptadecanoylphosphatidylglycerol  (cytosol)

59. isoheptadecanoyl-cardiolipin synthase (rxn10337_c)
   2 Diisoheptadecanoylphosphatidylglycerol -> Glycerol + Isoheptadecanoylcardiolipin (B. subtilis)  (cytosol)

60. isotetradecanoyl-CDPdiacylglycerol:sn-glycerol-3-phosphate 3-phosphatidyltransferase (rxn10261_c), EC 2.7.8.5
   Glycerol-3-phosphate + CDP-1,2-diisotetradecanoylglycerol <-> CMP + Diisotetradecanoylphosphatidylglycerophosphate  (cytosol)
   Genes: 1587_._159_._peg_._212

61. Phosphatidylglycerol synthase (n-C12:0) (rxn09108_c), EC 2.7.8.5
   Glycerol-3-phosphate + CDP-1,2-didodecanoylglycerol <-> CMP + Phosphatidylglycerophosphate didodecanoyl  (cytosol)
   Genes: 1587_._159_._peg_._212

62. Phosphatidylglycerol synthase (n-C16:1) (rxn09112_c), EC 2.7.8.5
   Glycerol-3-phosphate + CDP-1,2-dihexadec-9-enoylglycerol <-> CMP + Phosphatidylglycerophosphate dihexadec-9-enoyl  (cytosol)
   Genes: 1587_._159_._peg_._212

63. Lysophospholipase L2 (2-acylglycerophosphotidate, n-C18:0) (rxn08822_c), EC 3.1.1.5
   2 H+ + Glycerol-3-phosphate + ocdca -> H2O + 2-octadecanoyl-sn-glycerol 3-phosphate  (cytosol)

64. Phospholipase A1 (phosphatidate, n-C18:0) (periplasm) (rxn09128_c), EC 3.1.1.32
   H+ + ocdca + 2-octadecanoyl-sn-glycerol 3-phosphate -> H2O + 1,2-dioctadecanoyl-sn-glycerol 3-phosphate  (cytosol)

65. CDP-diacylglycerol synthetase (n-C18:0) (rxn08311_c), EC 2.7.7.41
   CTP + 1,2-dioctadecanoyl-sn-glycerol 3-phosphate <-> PPi + H+ + CDP-1,2-dioctadecanoylglycerol  (cytosol)
   Genes: 1587_._159_._peg_._2034

66. diacylglycerol kinase (n-C18:0) (rxn08299_c), EC 2.7.1.107
   ADP + 1,2-dioctadecanoyl-sn-glycerol 3-phosphate -> ATP + 1,2-Diacyl-sn-glycerol dioctadecanoyl  (cytosol)

67. stearoyl-UDP-glucosyltransferase (monoglucosyl) (rxn10282_c)
   UDP-glucose + 1,2-Diacyl-sn-glycerol dioctadecanoyl -> UDP + Monoglucosyl-1,2 distearoylglycerol  (cytosol)

68. stearoyl-UDP-glucosyltransferase (diglucosyl) (rxn10273_c)
   UDP-glucose + Monoglucosyl-1,2 distearoylglycerol -> UDP + Diglucosyl-1,2 distearoylglycerol  (cytosol)

69. stearoyl-lipoteichoic acid synthesis (n=24), linked, unsubstituted (rxn10291_c), EC 2.7.8.12
   24 CDPglycerol + Diglucosyl-1,2 distearoylglycerol <-> 24 CMP + 24 H+ + Stearoyllipoteichoic acid (n=24), linked, unsubstituted  (cytosol)
   Genes: 1587_._159_._peg_._180

70. stearoyl-lipoteichoic acid synthesis (n=24), linked, glucose substituted (rxn10300_c), EC 2.4.1.52
   24 UDP-glucose + Stearoyllipoteichoic acid (n=24), linked, unsubstituted <-> 24 UDP + Stearoyllipoteichoic acid (n=24), linked, glucose substituted  (cytosol)
   Genes: 1587_._159_._peg_._1313

71. stearoyl-lipoteichoic acid synthesis (n=24), unlinked, D-alanine substituted (rxn10318_c)
   24 ATP + 24 D-Alanine + Stearoyllipoteichoic acid (n=24), linked, unsubstituted -> 24 PPi + 24 AMP + 48 H+ + Stearoyllipoteichoic acid (n=24), linked, D-alanine substituted  (cytosol)
   Genes: 1587_._159_._peg_._1806

72. stearoyl-lipoteichoic acid synthesis (n=24), linked, N-acetylglucosamine substituted (rxn10309_c), EC 2.7.8.-
   24 UDP-N-acetylglucosamine + Stearoyllipoteichoic acid (n=24), linked, unsubstituted -> 24 UDP + Stearoyllipoteichoic acid (n=24), linked, N-acetyl-D-glucosamine  (cytosol)

73. isoheptadecanoyl-glycerol-3-phosphate O-acyltransferase (rxn10205_c), EC 2.3.1.15
   Glycerol-3-phosphate + fa11coa -> CoA + 1-isoheptadecanoyl-sn-glycerol 3-phosphate  (cytosol)

74. isoheptadecanoyl-1-acylglycerol-3-phosphate O-acyltransferase (rxn10214_c), EC 2.3.1.51
   fa11coa + 1-isoheptadecanoyl-sn-glycerol 3-phosphate -> CoA + H+ + 1,2-diisoheptadecanoyl-sn-glycerol 3-phosphate  (cytosol)

75. isoheptadecanoyl-phosphatidate cytidylyltransferase (rxn10220_c), EC 2.7.7.41
   CTP + 1,2-diisoheptadecanoyl-sn-glycerol 3-phosphate <-> PPi + H+ + CDP-1,2-diisoheptadecanoylglycerol  (cytosol)
   Genes: 1587_._159_._peg_._2034

76. isoheptadecanoyl-CDPdiacylglycerol-serine O-phosphatidyltransferase (rxn10226_c), EC 2.7.8.8
   L-Serine + CDP-1,2-diisoheptadecanoylglycerol -> CMP + 2 H+ + Diisoheptadecanoylphosphatidylserine  (cytosol)

77. isoheptadecanoyl-phosphatidylserine decarboxylase (rxn10232_c), EC 4.1.1.65
   2 H+ + Diisoheptadecanoylphosphatidylserine -> CO2 + Diisoheptadecanoylphosphatidylethanolamine  (cytosol)

78. isoheptadecanoyl-Diacylglycerol kinase (rxn10253_c), EC 2.7.1.107
   ADP + 1,2-diisoheptadecanoyl-sn-glycerol 3-phosphate -> ATP + 1,2-Diisoheptadecanoyl-sn-glycerol  (cytosol)

79. isoheptadecanoyl-UDP-glucosyltransferase (monoglucosyl) (rxn10283_c)
   UDP-glucose + 1,2-Diisoheptadecanoyl-sn-glycerol -> UDP + Monoglucosyl-1,2 diisoheptadecanoylglycerol  (cytosol)

80. isoheptadecanoyl-UDP-glucosyltransferase (diglucosyl) (rxn10274_c)
   UDP-glucose + Monoglucosyl-1,2 diisoheptadecanoylglycerol -> UDP + Diglucosyl-1,2 diisoheptadecanoylglycerol  (cytosol)

81. isoheptadecanoyl-lipoteichoic acid synthesis (n=24), linked, unsubstituted (rxn10292_c), EC 2.7.8.12
   24 CDPglycerol + Diglucosyl-1,2 diisoheptadecanoylglycerol <-> 24 CMP + 24 H+ + Isoheptadecanoyllipoteichoic acid (n=24), linked, unsubstituted  (cytosol)
   Genes: 1587_._159_._peg_._180

82. isoheptadecanoyl-lipoteichoic acid synthesis (n=24), linked, glucose substituted (rxn10301_c), EC 2.4.1.52
   24 UDP-glucose + Isoheptadecanoyllipoteichoic acid (n=24), linked, unsubstituted <-> 24 UDP + Isoheptadecanoyllipoteichoic acid (n=24), linked, glucose substituted  (cytosol)
   Genes: 1587_._159_._peg_._1313

83. isoheptadecanoyl-lipoteichoic acid synthesis (n=24), unlinked, D-alanine substituted (rxn10319_c)
   24 ATP + 24 D-Alanine + Isoheptadecanoyllipoteichoic acid (n=24), linked, unsubstituted -> 24 PPi + 24 AMP + 48 H+ + Isoheptadecanoyllipoteichoic acid (n=24), linked, D-alanine substituted  (cytosol)
   Genes: 1587_._159_._peg_._1806

84. isoheptadecanoyl-lipoteichoic acid synthesis (n=24), linked, N-acetylglucosamine substituted (rxn10310_c), EC 2.7.8.-
   24 UDP-N-acetylglucosamine + Isoheptadecanoyllipoteichoic acid (n=24), linked, unsubstituted -> 24 UDP + Isoheptadecanoyllipoteichoic acid (n=24), linked, N-acetyl-D-glucosamine  (cytosol)

85. anteisoheptadecanoyl-glycerol-3-phosphate O-acyltransferase (rxn10206_c), EC 2.3.1.15
   Glycerol-3-phosphate + fa12coa -> CoA + 1-anteisoheptadecanoyl-sn-glycerol 3-phosphate  (cytosol)

86. anteisoheptadecanoyl-CDPdiacylglycerol-serine O-phosphatidyltransferase (rxn10227_c), EC 2.7.8.8
   L-Serine + CDP-1,2-dianteisoheptadecanoylglycerol -> CMP + 2 H+ + Dianteisoheptadecanoylphosphatidylserine  (cytosol)

87. anteisoheptadecanoyl-phosphatidylserine decarboxylase (rxn10233_c), EC 4.1.1.65
   2 H+ + Dianteisoheptadecanoylphosphatidylserine -> CO2 + Dianteisoheptadecanoylphosphatidylethanolamine  (cytosol)

88. anteisoheptadecanoyl-Diacylglycerol kinase (rxn10254_c), EC 2.7.1.107
   ADP + 1,2-dianteisoheptadecanoyl-sn-glycerol 3-phosphate -> ATP + 1,2-Dianteisoheptadecanoyl-sn-glycerol  (cytosol)

89. anteisoheptadecanoyl-UDP-glucosyltransferase (monoglucosyl) (rxn10284_c)
   UDP-glucose + 1,2-Dianteisoheptadecanoyl-sn-glycerol -> UDP + Monoglucosyl-1,2 dianteisoheptadecanoylglycerol  (cytosol)

90. anteisoheptadecanoyl-UDP-glucosyltransferase (diglucosyl) (rxn10275_c)
   UDP-glucose + Monoglucosyl-1,2 dianteisoheptadecanoylglycerol -> UDP + Diglucosyl-1,2 dianteisoheptadecanoylglycerol  (cytosol)

91. anteisoheptadecanoyl-lipoteichoic acid synthesis (n=24), linked, unsubstituted (rxn10293_c), EC 2.7.8.12
   24 CDPglycerol + Diglucosyl-1,2 dianteisoheptadecanoylglycerol <-> 24 CMP + 24 H+ + Anteisoheptadecanoyllipoteichoic acid (n=24), linked, unsubstituted  (cytosol)
   Genes: 1587_._159_._peg_._180

92. anteisoheptadecanoyl-lipoteichoic acid synthesis (n=24), linked, glucose substituted (rxn10302_c), EC 2.4.1.52
   24 UDP-glucose + Anteisoheptadecanoyllipoteichoic acid (n=24), linked, unsubstituted <-> 24 UDP + Anteisoheptadecanoyllipoteichoic acid (n=24), linked, glucose substituted  (cytosol)
   Genes: 1587_._159_._peg_._1313

93. anteisoheptadecanoyl-lipoteichoic acid synthesis (n=24), unlinked, D-alanine substituted (rxn10320_c)
   24 ATP + 24 D-Alanine + Anteisoheptadecanoyllipoteichoic acid (n=24), linked, unsubstituted -> 24 PPi + 24 AMP + 48 H+ + Anteisoheptadecanoyllipoteichoic acid (n=24), linked, D-alanine substituted  (cytosol)
   Genes: 1587_._159_._peg_._1806

94. anteisoheptadecanoyl-lipoteichoic acid synthesis (n=24), linked, N-acetylglucosamine substituted (rxn10311_c), EC 2.7.8.-
   24 UDP-N-acetylglucosamine + Anteisoheptadecanoyllipoteichoic acid (n=24), linked, unsubstituted -> 24 UDP + Anteisoheptadecanoyllipoteichoic acid (n=24), linked, N-acetyl-D-glucosamine  (cytosol)

95. 12-methyl-tetra-decanoyl-ACP:[acyl-carrier-protein] transferase (rxn05451_c), EC 2.3.1.0
   CoA + 2 H+ + 12-methyl-tetra-decanoyl-ACP <-> fa4coa + ACP  (cytosol)
   Genes: 1587_._159_._peg_._447

96. 12-methyl-tridecanoyl-ACP:[acyl-carrier-protein] transferase (rxn05455_c), EC 2.3.1.0
   CoA + 2 H+ + 12-methyl-tridecanoyl-ACP <-> fa1coa + ACP  (cytosol)
   Genes: 1587_._159_._peg_._447

97. 15-methyl-hexa-decanoyl-ACP:[acyl-carrier-protein] transferase (rxn05454_c), EC 2.3.1.0
   CoA + 2 H+ + 15-methyl-hexa-decanoyl-ACP <-> fa11coa + ACP  (cytosol)
   Genes: 1587_._159_._peg_._447

98. 14-methyl-pentadecanoyl-ACP:[acyl-carrier-protein] transferase (rxn05456_c), EC 2.3.1.0
   CoA + 2 H+ + 14-methyl-pentadecanoyl-ACP <-> fa6coa + ACP  (cytosol)
   Genes: 1587_._159_._peg_._447

99. 3-methylbutanoyl-CoA:[acyl-carrier-protein] transferase (rxn05383_c), EC 2.3.1.0
   Isovaleryl-CoA + ACP <-> CoA + H+ + isovaleryl-ACP  (cytosol)
   Genes: 1587_._159_._peg_._447

100. 3-methylbutanoyl-ACP:malonyl-[acyl-carrier-protein] C-acyltransferase (decarboxylating) (rxn05384_c), EC 2.3.1.0
   Malonyl-acyl-carrierprotein- + isovaleryl-ACP -> CO2 + ACP + 5-methyl-3-oxo-hexanoyl-ACP  (cytosol)
   Genes: 1587_._159_._peg_._445 and 1587_._159_._peg_._449

101. 5-methyl-3-oxo-hexanoyl-ACP:NADP+ oxidoreductase (rxn05385_c), EC 1.1.1.0
   NADPH + H+ + 5-methyl-3-oxo-hexanoyl-ACP -> NADP + 5-methyl-3-hydroxy-hexanoyl-ACP  (cytosol)

102. 5-methyl-3-hydroxy-hexanoyl-ACP hydro-lyase (rxn05386_c), EC 4.2.1.0
   5-methyl-3-hydroxy-hexanoyl-ACP -> H2O + 5-methyl-trans-hex-2-enoyl-ACP  (cytosol)

103. 5-methyl-trans-hex-2-enoyl-ACP:NAD+ oxidoreductase (A-specific) (rxn05439_c), EC 1.3.1.0
   NADH + H+ + 5-methyl-trans-hex-2-enoyl-ACP -> NAD + 5-methyl-hexanoyl-ACP  (cytosol)
   Genes: 1587_._159_._peg_._455

104. 5-methyl-hexanoyl-ACP:malonyl-[acyl-carrier-protein] C-acyltransferase (decarboxylating) (rxn05388_c), EC 2.3.1.0
   Malonyl-acyl-carrierprotein- + 5-methyl-hexanoyl-ACP -> CO2 + ACP + 7-methyl-3-oxo-octanoyl-ACP  (cytosol)
   Genes: 1587_._159_._peg_._445 and 1587_._159_._peg_._449

105. 7-methyl-3-oxo-octanoyl-ACP:NADP+ oxidoreductase (rxn05389_c), EC 1.1.1.0
   NADPH + H+ + 7-methyl-3-oxo-octanoyl-ACP -> NADP + 7-methyl-3-hydroxy-octanoyl-ACP  (cytosol)

106. 7-methyl-3-hydroxy-octanoyl-ACP hydro-lyase (rxn05390_c), EC 4.2.1.0
   7-methyl-3-hydroxy-octanoyl-ACP -> H2O + 7-methyl-trans-oct-2-enoyl-ACP  (cytosol)

107. 7-methyl-trans-oct-2-enoyl-ACP:NAD+ oxidoreductase (A-specific) (rxn05440_c), EC 1.3.1.0
   NADH + H+ + 7-methyl-trans-oct-2-enoyl-ACP -> NAD + 7-methyl-octanoyl-ACP  (cytosol)
   Genes: 1587_._159_._peg_._455

108. 7-methyl-octanoyl-ACP:malonyl-[acyl-carrier-protein] C-acyltransferase (decarboxylating) (rxn05392_c), EC 2.3.1.0
   Malonyl-acyl-carrierprotein- + 7-methyl-octanoyl-ACP -> CO2 + ACP + 9-methyl-3-oxo-decanoyl-ACP  (cytosol)
   Genes: 1587_._159_._peg_._445 and 1587_._159_._peg_._449

109. 9-methyl-3-oxo-decanoyl-ACP:NADP+ oxidoreductase (rxn05393_c), EC 1.1.1.0
   NADPH + H+ + 9-methyl-3-oxo-decanoyl-ACP -> NADP + 9-methyl-3-hydroxy-decanoyl-ACP  (cytosol)

110. 9-methyl-3-hydroxy-decanoyl-ACP hydro-lyase (rxn05394_c), EC 4.2.1.0
   9-methyl-3-hydroxy-decanoyl-ACP -> H2O + 9-methyl-trans-dec-2-enoyl-ACP  (cytosol)

111. 9-methyl-trans-dec-2-enoyl-ACP:NAD+ oxidoreductase (A-specific) (rxn05441_c), EC 1.3.1.0
   NADH + H+ + 9-methyl-trans-dec-2-enoyl-ACP -> NAD + 9-methyl-decanoyl-ACP  (cytosol)
   Genes: 1587_._159_._peg_._455

112. 9-methyl-decanoyl-ACP:malonyl-[acyl-carrier-protein] C-acyltransferase (decarboxylating) (rxn05396_c), EC 2.3.1.0
   Malonyl-acyl-carrierprotein- + 9-methyl-decanoyl-ACP -> CO2 + ACP + 11-methyl-3-oxo-dodecanoyl-ACP  (cytosol)
   Genes: 1587_._159_._peg_._445 and 1587_._159_._peg_._449

113. 11-methyl-3-oxo-dodecanoyl-ACP:NADP+ oxidoreductase (rxn05397_c), EC 1.1.1.0
   NADPH + H+ + 11-methyl-3-oxo-dodecanoyl-ACP -> NADP + 11-methyl-3-hydroxy-dodecanoyl-ACP  (cytosol)

114. 11-methyl-3-hydroxy-dodecanoyl-ACP hydro-lyase (rxn05398_c), EC 4.2.1.0
   11-methyl-3-hydroxy-dodecanoyl-ACP -> H2O + 11-methyl-trans-dodec-2-enoyl-ACP  (cytosol)

115. 11-methyl-trans-dodec-2-enoyl-ACP:NAD+ oxidoreductase (A-specific) (rxn05442_c), EC 1.3.1.0
   NADH + H+ + 11-methyl-trans-dodec-2-enoyl-ACP -> NAD + 11-methyl-dodecanoyl-ACP  (cytosol)
   Genes: 1587_._159_._peg_._455

116. 11-methyl-dodecanoyl-ACP:malonyl-[acyl-carrier-protein] C-acyltransferase (decarboxylating) (rxn05400_c), EC 2.3.1.0
   Malonyl-acyl-carrierprotein- + 11-methyl-dodecanoyl-ACP -> CO2 + ACP + 13-methyl-3-oxo-tetra-decanoyl-ACP  (cytosol)
   Genes: 1587_._159_._peg_._445 and 1587_._159_._peg_._449

117. 13-methyl-3-oxo-tetra-decanoyl-ACP:NADP+ oxidoreductase (rxn05401_c), EC 1.1.1.0
   NADPH + H+ + 13-methyl-3-oxo-tetra-decanoyl-ACP -> NADP + 13-methyl-3-hydroxy-tetra-decanoyl-ACP  (cytosol)

118. 13-methyl-3-hydroxy-tetra-decanoyl-ACP hydro-lyase (rxn05402_c), EC 4.2.1.0
   13-methyl-3-hydroxy-tetra-decanoyl-ACP -> H2O + 13-methyl-trans-tetra-dec-2-enoyl-ACP  (cytosol)

119. 13-methyl-trans-tetra-dec-2-enoyl-ACP:NAD+ oxidoreductase (A-specific) (rxn05443_c), EC 1.3.1.0
   NADH + H+ + 13-methyl-trans-tetra-dec-2-enoyl-ACP -> NAD + 13-methyl-tetra-decanoyl-ACP  (cytosol)
   Genes: 1587_._159_._peg_._455

120. 13-methyl-tetra-decanoyl-ACP:malonyl-[acyl-carrier-protein] C-acyltransferase (decarboxylating) (rxn05404_c), EC 2.3.1.0
   Malonyl-acyl-carrierprotein- + 13-methyl-tetra-decanoyl-ACP -> CO2 + ACP + 15-methyl-3-oxo-hexa-decanoyl-ACP  (cytosol)
   Genes: 1587_._159_._peg_._445 and 1587_._159_._peg_._449

121. 15-methyl-3-oxo-hexa-decanoyl-ACP:NADP+ oxidoreductase (rxn05405_c), EC 1.1.1.0
   NADPH + H+ + 15-methyl-3-oxo-hexa-decanoyl-ACP -> NADP + 15-methyl-3-hydroxy-hexa-decanoyl-ACP  (cytosol)

122. 15-methyl-3-hydroxy-hexa-decanoyl-ACP hydro-lyase (rxn05406_c), EC 4.2.1.0
   15-methyl-3-hydroxy-hexa-decanoyl-ACP -> H2O + 15-methyl-trans-hexa-dec-2-enoyl-ACP  (cytosol)

123. 15-methyl-trans-hexa-dec-2-enoyl-ACP:NAD+ oxidoreductase (A-specific) (rxn05444_c), EC 1.3.1.0
   NADH + H+ + 15-methyl-trans-hexa-dec-2-enoyl-ACP -> NAD + 15-methyl-hexa-decanoyl-ACP  (cytosol)
   Genes: 1587_._159_._peg_._455

124. 4-methyl-3-oxo-hexanoyl-ACP:NADP+ oxidoreductase (rxn05360_c), EC 1.1.1.0
   NADPH + H+ + 4-methyl-3-oxo-hexanoyl-ACP -> NADP + 4-methyl-3-hydroxy-hexanoyl-ACP  (cytosol)

125. 4-methyl-3-hydroxy-hexanoyl-ACP hydro-lyase (rxn05361_c), EC 4.2.1.0
   4-methyl-3-hydroxy-hexanoyl-ACP -> H2O + 4-methyl-trans-hex-2-enoyl-ACP  (cytosol)

126. 4-methyl-trans-hex-2-enoyl-ACP:NAD+ oxidoreductase (A-specific) (rxn05433_c), EC 1.3.1.0
   NADH + H+ + 4-methyl-trans-hex-2-enoyl-ACP -> NAD + 4-methyl-hexanoyl-ACP  (cytosol)
   Genes: 1587_._159_._peg_._455

127. 4-methyl-hexanoyl-ACP:malonyl-[acyl-carrier-protein] C-acyltransferase (decarboxylating) (rxn05363_c), EC 2.3.1.0
   Malonyl-acyl-carrierprotein- + 4-methyl-hexanoyl-ACP -> CO2 + ACP + 6-methyl-3-oxo-octanoyl-ACP  (cytosol)
   Genes: 1587_._159_._peg_._445 and 1587_._159_._peg_._449

128. 6-methyl-3-oxo-octanoyl-ACP:NADP+ oxidoreductase (rxn05364_c), EC 1.1.1.0
   NADPH + H+ + 6-methyl-3-oxo-octanoyl-ACP -> NADP + 6-methyl-3-hydroxy-octanoyl-ACP  (cytosol)

129. 6-methyl-3-hydroxy-octanoyl-ACP hydro-lyase (rxn05365_c), EC 4.2.1.0
   6-methyl-3-hydroxy-octanoyl-ACP -> H2O + 6-methyl-trans-oct-2-enoyl-ACP  (cytosol)

130. 6-methyl-trans-oct-2-enoyl-ACP:NAD+ oxidoreductase (A-specific) (rxn05434_c), EC 1.3.1.0
   NADH + H+ + 6-methyl-trans-oct-2-enoyl-ACP -> NAD + 6-methyl-octanoyl-ACP  (cytosol)
   Genes: 1587_._159_._peg_._455

131. 6-methyl-octanoyl-ACP:malonyl-[acyl-carrier-protein] C-acyltransferase (decarboxylating) (rxn05367_c), EC 2.3.1.0
   Malonyl-acyl-carrierprotein- + 6-methyl-octanoyl-ACP -> CO2 + ACP + 8-methyl-3-oxo-decanoyl-ACP  (cytosol)
   Genes: 1587_._159_._peg_._445 and 1587_._159_._peg_._449

132. 8-methyl-3-oxo-decanoyl-ACP:NADP+ oxidoreductase (rxn05368_c), EC 1.1.1.0
   NADPH + H+ + 8-methyl-3-oxo-decanoyl-ACP -> NADP + 8-methyl-3-hydroxy-decanoyl-ACP  (cytosol)

133. 8-methyl-3-hydroxy-decanoyl-ACP hydro-lyase (rxn05369_c), EC 4.2.1.0
   8-methyl-3-hydroxy-decanoyl-ACP -> H2O + 8-methyl-trans-dec-2-enoyl-ACP  (cytosol)

134. 8-methyl-trans-dec-2-enoyl-ACP:NAD+ oxidoreductase (A-specific) (rxn05435_c), EC 1.3.1.0
   NADH + H+ + 8-methyl-trans-dec-2-enoyl-ACP -> NAD + 8-methyl-decanoyl-ACP  (cytosol)
   Genes: 1587_._159_._peg_._455

135. 8-methyl-decanoyl-ACP:malonyl-[acyl-carrier-protein] C-acyltransferase (decarboxylating) (rxn05371_c), EC 2.3.1.0
   Malonyl-acyl-carrierprotein- + 8-methyl-decanoyl-ACP -> CO2 + ACP + 10-methyl-3-oxo-dodecanoyl-ACP  (cytosol)
   Genes: 1587_._159_._peg_._445 and 1587_._159_._peg_._449

136. 10-methyl-3-oxo-dodecanoyl-ACP:NADP+ oxidoreductase (rxn05372_c), EC 1.1.1.0
   NADPH + H+ + 10-methyl-3-oxo-dodecanoyl-ACP -> NADP + 10-methyl-3-hydroxy-dodecanoyl-ACP  (cytosol)

137. 10-methyl-3-hydroxy-dodecanoyl-ACP hydro-lyase (rxn05373_c), EC 4.2.1.0
   10-methyl-3-hydroxy-dodecanoyl-ACP -> H2O + 10-methyl-trans-dodec-2-enoyl-ACP  (cytosol)